One subsystem of filtered-Reactions.tbl (DriesClose/Validation-PaRMMoSaHN), a genome-scale metabolic model of an organism or community that the file does not name: 6 reactions and 5 genes.

reaction | equation | compartment | EC | gene rule | PMID
ATP:L-aspartate 4-phosphotransferase | ATP + L-Aspartate ⇌ ADP + 4-Phospho-L-aspartate | cytosol | 2.7.2.4 | KMAKEL_11755 | -
L-Aspartate-4-semialdehyde:NADP+ oxidoreductase (phosphorylating) | Phosphate + NADP + L-Aspartate4-semialdehyde ⇌ H+ + NADPH + 4-Phospho-L-aspartate | cytosol | 1.2.1.11 | KMAKEL_01320 | -
O-phospho-L-homoserine phosphate-lyase (adding water;L-threonine-forming) | H2O + O-Phospho-L-homoserine ⇌ Phosphate + L-Threonine | cytosol | 4.2.3.1 | KMAKEL_19020 | -
L-Homoserine:NAD+ oxidoreductase | H+ + NADH + L-Aspartate4-semialdehyde → NAD + L-Homoserine | cytosol | 1.1.1.3 | KMAKEL_11750 or KMAKEL_15745 | -
L-Homoserine:NADP+ oxidoreductase | H+ + NADPH + L-Aspartate4-semialdehyde → NADP + L-Homoserine | cytosol | 1.1.1.3 | KMAKEL_11750 or KMAKEL_15745 | -
O-Phospho-4-hydroxy-L-threonine phospho-lyase (adding water) | H2O + 4-(Phosphonooxy)-threonine ⇌ Phosphate + 4-Hydroxy-L-threonine | cytosol | 4.2.3.1 | KMAKEL_19020 | -

Genes: KMAKEL_11755, KMAKEL_19020, KMAKEL_11750, KMAKEL_15745, KMAKEL_01320

Subsystem: THRBIOSYN-GS